# Ribosome - Haloarcula marismortui ATCC 43049
KEGG pathway hma03010
Organism: Haloarcula marismortui ATCC 43049 (Prokaryotes > Archaea > Methanobacteriota > Haloarcula)
Genes are placed on KEGG's reference pathway by orthology. The organism may not use every step.
Class: Genetic Information Processing > Translation

Genes
- rps2P (rrnAC0070): 30S ribosomal protein S2P [K02967]
- rps3P (rrnAC1605): 30S ribosomal protein S3P [K02982]
- rps4P (rrnAC0059): 30S ribosomal protein S4P [K02986]
- rps5P (rrnAC1592): 30S ribosomal protein S5P [K02988]
- rps7P (rrnAC2423): 30S ribosomal protein S7P [K02992]
- rps8P (rrnAC1597): 30S ribosomal protein S8P [K02994]
- rps9P (rrnAC0066): 30S ribosomal protein S9P [K02996]
- rps10p-1 (rrnAC2405): 30S ribosomal protein S10P [K02946]
- rps11P (rrnAC0061): 30S ribosomal protein S11P [K02948]
- rps12P (rrnAC2424): 30S ribosomal protein S12P [K02950]
- rps13P (rrnAC0058): 30S ribosomal protein S13P [K02952]
- rps15P (rrnAC1426): 30S ribosomal protein S15P [K02956]
- rps17P (rrnAC1603): ribosomal protein S17p [K02961]
- rps19P (rrnAC1607): 30S ribosomal protein S19P [K02965]
- rps3AE (rrnAC1429): 30S ribosomal protein S3Ae [K02984]
- rps4E (rrnAC1600): 30S ribosomal protein S4e [K02987]
- rps6E (rrnAC2212): 30S ribosomal protein S6e [K02991]
- rps8E (rrnAC1511): 30S ribosomal protein S8e [K02995]
- rps17E (rrnAC0055): 30S ribosomal protein S17e [K02962]
- rps17E (pNG7228): ribosomal protein S17e [K02962]
- rps19E (rrnAC3179): 30S ribosomal protein S19E [K02966]
- rps24E (rrnAC2488): 30S ribosomal protein S24e [K02974]
- rps27E (rrnAC3513): 30S ribosomal protein S27e [K02978]
- rps27AE (rrnAC2489): 30S ribosomal protein S27ae [K02977]
- rpl1P (rrnAC1415): 50S ribosomal protein L1P [K02863]
- rpl2P (rrnAC1608): 50S ribosomal protein L2P [K02886]
- rpl3 (rrnAC1611): 50S ribosomal protein L3 [K02906]
- rpl5P (rrnAC1598): 50S ribosomal protein L5P [K02931]
- rpl6P (rrnAC1596): 50S ribosomal protein L6P [K02933]
- rpl10E (rrnAC1417): 50S ribosomal protein L10E [K02864]
- rpl11P (rrnAC1414): 50S ribosomal protein L11P [K02867]
- rpL12P (rrnAC1418): 50S ribosomal protein L12P [K02869]
- rpl13P (rrnAC0065): 50S ribosomal protein L13P [K02871]
- rpl14P (rrnAC1602): 50S ribosomal protein L14P [K02874]
- rpl15P (rrnAC1590): 50S ribosomal protein L15P [K02876]
- rpl18P (rrnAC1593): 50S ribosomal protein L18P [K02881]
- rpl22P (rrnAC1606): 50S ribosomal protein L22P [K02890]
- rpl23P (rrnAC1609): 50S ribosomal protein L23P [K02892]
- rpl24P (rrnAC1601): 50S ribosomal protein L24P [K02895]
- rpl29P (rrnAC1604): 50S ribosomal protein L29P [K02904]
- rpl30P (rrnAC1591): 50S ribosomal protein L30P [K02907]
- rpl4 (rrnAC1610): 50S ribosomal protein L4 [K02930]
- rpl7AE (rrnAC0103): 50S ribosomal protein L7Ae [K02936]
- rpl10E (rrnAC2357): 50S ribosomal protein L10e [K02866]
- rpl15E (rrnAC2065): 50S ribosomal protein L15e [K02877]
- rpl18E (rrnAC0064): 50S ribosomal protein L18e [K02883]
- rpl19E (rrnAC1594): 50S ribosomal protein L19e [K02885]
- rpl21E (rrnAC0260): 50S ribosomal protein L21e [K02889]
- rpl24E (rrnAC0104): 50S ribosomal protein L24e [K02896]
- rpl31E (rrnAC3113): 50S ribosomal protein L31e [K02910]
- rpl32E (rrnAC1595): 50S ribosomal protein L32E [K02912]
- rpl37AE (rrnAC1669): 50S ribosomal protein L37ae [K02921]
- rpl39E (rrnAC3112): 50S ribosomal protein L39e [K02924]
- rpl40E (rrnAC2802): 50S ribosomal protein L40E [K02927]
- rpl44E (rrnAC3514): 50S ribosomal protein L44E [K02929]
- rrs-1: 16S ribosomal RNA [K01977]
- rrs-2: 16S ribosomal RNA [K01977]
- rrs-3: 16S ribosomal RNA [K01977]
- rrlA-1: 23S ribosomal RNA [K01980]
- rrlA-2: 23S ribosomal RNA [K01980]
- rrlA-3: 23S ribosomal RNA [K01980]
- rrlB-1: 5S ribosomal RNA [K01985]
- rrlB-2: 5S ribosomal RNA [K01985]
- rrlB-3: 5S ribosomal RNA [K01985]
- rrlB-4: 5S ribosomal RNA [K01985]
